Naphthalene degradation in Klebsiella pneumoniae subsp pneumoniae KPNIH11
Subsystem of AGORA2 Klebsiella pneumoniae subsp pneumoniae KPNIH11, a genome-scale metabolic model of Klebsiella pneumoniae subsp pneumoniae KPNIH11, version 2.01. It holds 5 reactions and 3 genes.
Reactions are grouped by the subsystem they have in other AGORA2 strains.

1. salicylate,NADH:oxygen oxidoreductase (HSNOOX), EC 1.14.13.1
   4-Hydroxymethylsalicylate + 2 H+ + NADH + O2 -> 4-Hydroxymethylcatechol + CO2 + H2O + NAD+  (cytoplasm)
   Genes: KPNIH11_RS15885
   MetaNetX MNXR74932

2. salicylate,NADH:oxygen oxidoreductase (MCREAOOX), EC 1.14.13.1
   2 H+ + m-Cresotic acid + NADH + O2 -> 4-Methylcatechol + CO2 + H2O + NAD+  (cytoplasm)
   Genes: KPNIH11_RS15885
   MetaNetX MNXR60327

3. Spore photoproduct lyase (EC 4.1.99.-) (NP2MSUCCS)
   2-Methylnaphthalene + Fumarate -> Naphthyl-2-methyl-succinic acid  (cytoplasm)
   Genes: WP_002916855.1
   MetaNetX MNXR74911

4. Acetyl-CoA:acetoacetyl-CoA transferase, alpha subunit (EC 2.8.3.8) (SNCOAT), EC 2.8.3.-
   Naphthyl-2-methyl-succinic acid + Succinyl-CoA <-> Naphthyl-2-methyl-succinyl-CoA + Succinate  (cytoplasm)
   Genes: KPNIH11_RS15715 and KPNIH11_RS15715
   MetaNetX MNXR74912

5. salicylate,NADH:oxygen oxidoreductase (SNOOX), EC 1.14.13.1
   3-Methylsalicylate + 2 H+ + NADH + O2 -> 3-Methylcatechol + CO2 + H2O + NAD+  (cytoplasm)
   Genes: KPNIH11_RS15885
   MetaNetX MNXR60320

Genes: KPNIH11_RS15885, WP_002916855.1, KPNIH11_RS15715